Fatty acid elongation (odd-chain) in Homo sapiens
Subsystem of blankName (saracardoso/Metabolic_Models), a genome-scale metabolic model of Homo sapiens. It holds 12 reactions and 15 genes.

- H+ + heptadecanoyl-CoA + malonyl-CoA => 3-oxononadecanoyl-CoA + CO2 + CoA in the cytosol. MAR02259 (EC 2.3.1.199), encoded by ELOVL5 or ELOVL1 or ELOVL4 or ELOVL3 or ELOVL7 or ELOVL6 or ELOVL2. PMID 10479480.
- 3-oxononadecanoyl-CoA + H+ + NADPH => 3-hydroxynonadecanoyl-CoA + NADP+ in the cytosol. MAR02260 (EC 1.1.1.330), encoded by HSD17B12. PMID 10479480.
- 3-hydroxynonadecanoyl-CoA => (2E)-nonadecenoyl-CoA + H2O in the cytosol. MAR02261 (EC 4.2.1.134), encoded by HACD3 or HIGD2A or HACD1 or HACD4 or HACD2. PMID 10479480.
- (2E)-nonadecenoyl-CoA + H+ + NADPH => NADP+ + nonadecanoyl-CoA in the cytosol. MAR02262 (EC 1.3.1.93), encoded by TECR or TECRL. PMID 10479480.
- H+ + malonyl-CoA + nonadecanoyl-CoA => 3-oxoheneicosanoyl-CoA + CO2 + CoA in the cytosol. MAR02263 (EC 2.3.1.199), encoded by ELOVL5 or ELOVL1 or ELOVL4 or ELOVL3 or ELOVL7 or ELOVL6 or ELOVL2. PMID 10479480.
- 3-oxoheneicosanoyl-CoA + H+ + NADPH => 3-hydroxyheneicosanoyl-CoA + NADP+ in the cytosol. MAR02264 (EC 1.1.1.330), encoded by HSD17B12. PMID 10479480.
- 3-hydroxyheneicosanoyl-CoA => (2E)-heneicosenoyl-CoA + H2O in the cytosol. MAR02265 (EC 4.2.1.134), encoded by HACD3 or HIGD2A or HACD1 or HACD4 or HACD2. PMID 10479480.
- (2E)-heneicosenoyl-CoA + H+ + NADPH => heneicosanoyl-CoA + NADP+ in the cytosol. MAR02266 (EC 1.3.1.93), encoded by TECR or TECRL. PMID 10479480.
- H+ + heneicosanoyl-CoA + malonyl-CoA => 3-oxotricosanoyl-CoA + CO2 + CoA in the cytosol. MAR02267 (EC 2.3.1.199), encoded by ELOVL5 or ELOVL1 or ELOVL4 or ELOVL3 or ELOVL7 or ELOVL6 or ELOVL2. PMID 10479480.
- 3-oxotricosanoyl-CoA + H+ + NADPH => 3-hydroxytricosanoyl-CoA + NADP+ in the cytosol. MAR02268 (EC 1.1.1.330), encoded by HSD17B12. PMID 10479480.
- 3-hydroxytricosanoyl-CoA => (2E)-tricosenoyl-CoA + H2O in the cytosol. MAR02269 (EC 4.2.1.134), encoded by HACD3 or HIGD2A or HACD1 or HACD4 or HACD2. PMID 10479480.
- (2E)-tricosenoyl-CoA + H+ + NADPH => NADP+ + tricosanoyl-CoA in the cytosol. MAR02270 (EC 1.3.1.93), encoded by TECR. PMID 10479480.